# Cardiolipin Biosynthesis CL(16:1(9Z)/22:6(4Z,7Z,10Z,13Z,16Z,19Z)/16:0/18:4(6Z,9Z,12Z,15Z)) (SMP0211685)

Organism: Homo sapiens
Category: Metabolite Pathway / Metabolic

## Summary
Cardiolipin (CL) is an important component of the inner mitochondrial membrane where it constitutes about 20% of the total lipid composition. It is essential for the optimal function of numerous enzymes that are involved in mitochondrial energy metabolism (Wikipedia). Cardiolipin biosynthesis occurs mainly in the mitochondria, but there also exists an alternative synthesis route for CDP-diacylglycerol that takes place in the endoplasmic reticulum. This second route may supplement this pathway. All membrane-localized enzymes are coloured dark green in the image. First, dihydroxyacetone phosphate (or glycerone phosphate) from glycolysis is used by the cytosolic enzyme glycerol-3-phosphate dehydrogenase [NAD(+)] to synthesize sn-glycerol 3-phosphate. Second, the mitochondrial outer membrane enzyme glycerol-3-phosphate acyltransferase esterifies an acyl-group to the sn-1 position of sn-glycerol 3-phosphate to form 1-acyl-sn-glycerol 3-phosphate (lysophosphatidic acid or LPA). Third, the enzyme 1-acyl-sn-glycerol-3-phosphate acyltransferase converts LPA into phosphatidic acid (PA or 1,2-diacyl-sn-glycerol 3-phosphate) by esterifying an acyl-group to the sn-2 position of the glycerol backbone. PA is then transferred to the inner mitochondrial membrane to continue cardiolipin synthesis. Fourth, magnesium-dependent phosphatidate cytidylyltransferase catalyzes the conversion of PA into CDP-diacylglycerol. Fifth, CDP-diacylglycerol--glycerol-3-phosphate 3-phosphatidyltransferase synthesizes phosphatidylglycerophosphate (PGP). Sixth, phosphatidylglycerophosphatase and protein-tyrosine phosphatase dephosphorylates PGP to form phosphatidylglycerol (PG). Last, cardiolipin synthase catalyzes the synthesis of cardiolipin by transferring a phosphatidyl group from a second CDP-diacylglycerol to PG. It requires a divalent metal cation cofactor.

## Proteins
Glycerol-3-phosphate dehydrogenase [NAD(+)], cytoplasmic (GPD1, P21695); 1-Acyl-sn-glycerol-3-phosphate acyltransferase epsilon (AGPAT5, Q9NUQ2); Phosphatidate cytidylyltransferase 2 (CDS2, O95674); CDP-diacylglycerol--glycerol-3-phosphate 3-phosphatidyltransferase, mitochondrial (PGS1, Q32NB8); Phosphatidylglycerophosphatase and protein-tyrosine phosphatase 1 (PTPMT1, Q8WUK0); Cardiolipin synthase (CRLS1, Q9UJA2); Glycerol-3-phosphate acyltransferase

## Genes in the diagram
GPAM

## Metabolites
CDP-DG(16:1(9Z)/22:6(4Z,7Z,10Z,13Z,16Z,19Z)); Coenzyme A; Cytidine monophosphate; Cytidine triphosphate; Dihydroxyacetone phosphate; Docosahexaenoyl-CoA; Glycerol 3-phosphate; Hydrogen Ion; LysoPA(16:1(9Z)/0:0); NAD; NADH; PA(16:1(9Z)/22:6(4Z,7Z,10Z,13Z,16Z,19Z)); PG(16:0/16:0); PGP(16:1(9Z)/22:6(4Z,7Z,10Z,13Z,16Z,19Z)); Phosphate; Pyrophosphate; Water

## Reactions among these elements
1. Dihydroxyacetone phosphate + NADH => Glycerol 3-phosphate + NAD; catalyst: Glycerol-3-phosphate dehydrogenase [NAD(+)], cytoplasmic (GPD1)
2. LysoPA(16:1(9Z)/0:0) + Docosahexaenoyl-CoA => PA(16:1(9Z)/22:6(4Z,7Z,10Z,13Z,16Z,19Z)) + Coenzyme A; catalyst: 1-Acyl-sn-glycerol-3-phosphate acyltransferase epsilon (AGPAT5)
3. Cytidine triphosphate + PA(16:1(9Z)/22:6(4Z,7Z,10Z,13Z,16Z,19Z)) => Pyrophosphate + CDP-DG(16:1(9Z)/22:6(4Z,7Z,10Z,13Z,16Z,19Z)); catalyst: Phosphatidate cytidylyltransferase 2 (CDS2)
4. CDP-DG(16:1(9Z)/22:6(4Z,7Z,10Z,13Z,16Z,19Z)) + Glycerol 3-phosphate => PGP(16:1(9Z)/22:6(4Z,7Z,10Z,13Z,16Z,19Z)) + Cytidine monophosphate; catalyst: CDP-diacylglycerol--glycerol-3-phosphate 3-phosphatidyltransferase, mitochondrial (PGS1)

## References
PMID 16678169, PMID 21173190, PMID 22409430, PMID 18238778, PMID 16460752, PMID 24549054, PMID 7772607, PMID 14702039, PMID 17974005